Valine, leucine, and isoleucine metabolism in Eubacterium brachy ATCC 33089
Subsystem of AGORA 1.03 Eubacterium brachy ATCC 33089, a genome-scale metabolic model of Eubacterium brachy ATCC 33089. It holds 11 reactions and 3 genes.

1. Isoleucine Transaminase (ILETA), EC 2.6.1.42
   2-Oxoglutarate + L-isoleucine ⇌ 3-methyl-2-oxopentanoate + L-glutamate(1-)  (cytosol)
   Genes: unknown gene

2. 2-oxoisovalerate dehydrogenase (acylating; 3-methyl-2-oxopentanoate) (OIVD3), EC 1.2.1, 1.2.1.25
   3-methyl-2-oxopentanoate + CoA + NAD+ → 2-methylbutanoyl-CoA(4-) + CO2 + NADH  (cytosol)
   Genes: unknown gene

3. (S)-2-methylbutanoyl-CoA:oxygen 2,3-oxidoreductase (ACOAD20), EC 1.3.99.2
   2 2-methylbutanoyl-CoA(4-) + O2 → 2 2-methylcrotonoyl-CoA(4-) + 2 H2O  (cytosol)
   Genes: g.209880.CDS.253 or g.209880.CDS.799

4. Leucine Transaminase (LEUTA), EC 2.6.1.42, 2.6.1.6, 2.6.1.67
   2-Oxoglutarate + L-leucine ⇌ 4-methyl-2-oxopentanoate + L-glutamate(1-)  (cytosol)
   Genes: unknown gene

5. 2-oxoisovalerate dehydrogenase (acylating; 4-methyl-2-oxopentaoate) (OIVD1r), EC 1.2.1, 1.2.1.25
   4-methyl-2-oxopentanoate + CoA + NAD+ ⇌ CO2 + Isovaleryl-CoA + NADH  (cytosol)
   Genes: unknown gene

6. 3-isopropylmalate dehydrogenase (EC 1.1.1.85) (IPMDr)
   3-Carboxy-2-hydroxy-4-methylpentanoate + NAD+ ⇌ 3-Carboxy-4-methyl-2-oxopentanoate + H+ + NADH  (cytosol)
   Genes: g.209880.CDS.544 or g.209880.CDS.544

7. 2-Oxo-4-methyl-3-carboxypentanoate decarboxylation (OMCDC), EC 1.1.1.85
   3-Carboxy-4-methyl-2-oxopentanoate + H+ → 4-methyl-2-oxopentanoate + CO2  (cytosol)
   Genes: g.209880.CDS.544

8. Leucine oxidation by gut bacteria (LEUO)
   2 H2O + 3 L-leucine → CO2 + 2 Isocaproate + Isovalerate, 3-Methylbutanoate + 3 Ammonium  (cytosol)

9. 2-oxoisovalerate dehydrogenase (acylating; 3-methyl-2-oxobutanoate) (OIVD2), EC 1.2.1.25
   3-methyl-2-oxobutanoate + CoA + NAD+ → CO2 + isobutyryl-CoA(4-) + NADH  (cytosol)

10. acyl-CoA dehydrogenase (Isobutiryl-CoA) (ACOADH2), EC 1.3.99.2
   2 isobutyryl-CoA(4-) + O2 → 2 2-Methylprop-2-enoyl-CoA + 2 H2O  (cytosol)
   Genes: g.209880.CDS.253 or g.209880.CDS.799

11. Valine oxidation by gut bacteria (VALO)
   4 H2O + 5 L-valine → CO2 + H+ + 6 Isobutyrate, 2-Methylpropanoate + 5 Ammonium  (cytosol)